# Nucleotide metabolism - Thermotoga sp. 2812B
KEGG pathway thq01232
Organism: Thermotoga sp. 2812B (Prokaryotes > Bacteria > Thermotogota > Thermotoga)
Derived from the reference map by orthology, which does not show that the pathway is active here.
Class: Pathway map

## Guanine ribonucleotide biosynthesis, IMP => GDP,GTP (module M00050, partly present)
(1) IMP => Xanthosine 5'-phosphate. IMP + NAD+ + H2O <=> Xanthosine 5'-phosphate + NADH + H+ (R01130, EC 1.1.1.205). Catalysed by IMP dehydrogenase: T2812B_07405.
(2) Xanthosine 5'-phosphate => GMP. ATP + Xanthosine 5'-phosphate + Ammonia <=> AMP + Diphosphate + GMP (R01230, EC 6.3.5.2). Catalysed by GMP synthase (glutamine-hydrolysing): guaA (T2812B_05060). Alternatively: ATP + Xanthosine 5'-phosphate + L-Glutamine + H2O <=> AMP + Diphosphate + GMP + L-Glutamate (R01231, EC 6.3.5.2). Catalysed by GMP synthase (glutamine-hydrolysing): guaA.
(3) GMP <=> GDP. ATP + GMP <=> ADP + GDP (R00332, EC 2.7.4.8). Catalysed by guanylate kinase: gmk (T2812B_05710).
(4) GDP <=> GTP. Reaction R00330. No gene is listed for this step.

## Adenine ribonucleotide biosynthesis, IMP => ADP,ATP (module M00049, partly present)
(1) IMP => N6-(1,2-Dicarboxyethyl)-AMP. GTP + IMP + L-Aspartate <=> GDP + Orthophosphate + N6-(1,2-Dicarboxyethyl)-AMP (R01135, EC 6.3.4.4). Catalysed by adenylosuccinate synthase: T2812B_08505.
(2) N6-(1,2-Dicarboxyethyl)-AMP => AMP. N6-(1,2-Dicarboxyethyl)-AMP <=> Fumarate + AMP (R01083, EC 4.3.2.2). Catalysed by adenylosuccinate lyase: T2812B_08510.
(3) AMP <=> ADP. ATP + AMP <=> 2 ADP (R00127, EC 2.7.4.3). Catalysed by adenylate kinase: adk (T2812B_06785).
(4) ADP <=> ATP. Reaction R00331. No gene is listed for this step.

## Pyrimidine ribonucleotide biosynthesis, UMP => UDP/UTP,CDP/CTP (module M00052, partly present)
(1) UMP <=> UDP. ATP + UMP <=> ADP + UDP (R00158, EC 2.7.4.22). Catalysed by uridylate kinase: pyrH (T2812B_06355).
(2) UDP <=> UTP. Reaction R00156. No gene is listed for this step.
(3) UTP => CTP. ATP + UTP + Ammonia <=> ADP + Orthophosphate + CTP (R00571, EC 6.3.4.2). Catalysed by CTP synthase: pyrG (T2812B_00635). Alternatively: ATP + UTP + L-Glutamine + H2O <=> ADP + Orthophosphate + CTP + L-Glutamate (R00573, EC 6.3.4.2). Catalysed by CTP synthase: pyrG.
(4) CTP <=> CDP. Reaction R00570. No gene is listed for this step.

## Guanine ribonucleotide degradation, GMP => Urate (module M00959, partly present)
(1) GMP => Guanosine. GMP + H2O <=> Guanosine + Orthophosphate (R01227, EC 3.1.3.5). Catalysed by 5'/3'-nucleotidase: T2812B_05835; 5'-nucleotidase / UDP-sugar diphosphatase: ushA (T2812B_04765).
(2) Guanosine <=> Guanine. Guanosine + Orthophosphate <=> Guanine + alpha-D-Ribose 1-phosphate (R02147, EC 2.4.2.1). Catalysed by purine-nucleoside phosphorylase: T2812B_05460, T2812B_06315.
(3) Guanine => Xanthine. Reaction R01676. No gene is listed for this step.
(4) Xanthine => Urate. Reaction R02103 or R02107. No gene is listed for this step.

## Further reactions
ADP => dADP. dADP + Thioredoxin disulfide + H2O <=> Thioredoxin + ADP (R02017, EC 1.17.4.1). Catalysed by ribonucleoside-diphosphate reductase alpha chain: T2812B_04205.
GDP => dGDP. dGDP + Thioredoxin disulfide + H2O <=> GDP + Thioredoxin (R02019, EC 1.17.4.1). Catalysed by ribonucleoside-diphosphate reductase alpha chain: T2812B_04205.
CDP => dCDP. dCDP + Thioredoxin disulfide + H2O <=> Thioredoxin + CDP (R02024, EC 1.17.4.1). Catalysed by ribonucleoside-diphosphate reductase alpha chain: T2812B_04205.
UDP <=> dUDP. dUDP + Thioredoxin disulfide + H2O <=> Thioredoxin + UDP (R02018, EC 1.17.4.1). Catalysed by ribonucleoside-diphosphate reductase alpha chain: T2812B_04205.
dUMP => dTMP. 5,10-Methylenetetrahydrofolate + dUMP + NADPH + H+ <=> Tetrahydrofolate + dTMP + NADP+ (R06613, EC 2.1.1.148). Catalysed by thymidylate synthase (FAD): thyX (T2812B_02440).
dTMP => dTDP. ATP + dTMP <=> ADP + dTDP (R02094, EC 2.7.4.9). Catalysed by dTMP kinase: T2812B_08490.
IMP => Inosine. IMP + H2O <=> Inosine + Orthophosphate (R01126, EC 3.1.3.5). Catalysed by 5'/3'-nucleotidase: T2812B_05835; 5'-nucleotidase / UDP-sugar diphosphatase: ushA.
AMP => Adenosine. AMP + H2O <=> Adenosine + Orthophosphate (R00183, EC 3.1.3.5). Catalysed by 5'/3'-nucleotidase: T2812B_05835; 5'-nucleotidase / UDP-sugar diphosphatase: ushA.
Inosine <=> Hypoxanthine. Inosine + Orthophosphate <=> Hypoxanthine + alpha-D-Ribose 1-phosphate (R01863, EC 2.4.2.1). Catalysed by purine-nucleoside phosphorylase: T2812B_05460, T2812B_06315.
Adenine <=> AMP. AMP + Diphosphate <=> Adenine + 5-Phospho-alpha-D-ribose 1-diphosphate (R00190, EC 2.4.2.7). Catalysed by adenine phosphoribosyltransferase: T2812B_07220.
Hypoxanthine => IMP. IMP + Diphosphate <=> Hypoxanthine + 5-Phospho-alpha-D-ribose 1-diphosphate (R01132, EC 2.4.2.8). Catalysed by hypoxanthine phosphoribosyltransferase: T2812B_03770.
dGMP => Deoxyguanosine. dGMP + H2O <=> Deoxyguanosine + Orthophosphate (R01968, EC 3.1.3.5). Catalysed by 5'/3'-nucleotidase: T2812B_05835; 5'-nucleotidase / UDP-sugar diphosphatase: ushA.
Deoxyguanosine <=> Guanine. Deoxyguanosine + Orthophosphate <=> Guanine + 2-Deoxy-D-ribose 1-phosphate (R01969, EC 2.4.2.1). Catalysed by purine-nucleoside phosphorylase: T2812B_05460, T2812B_06315.
Guanine => GMP. GMP + Diphosphate <=> Guanine + 5-Phospho-alpha-D-ribose 1-diphosphate (R01229, EC 2.4.2.8). Catalysed by hypoxanthine phosphoribosyltransferase: T2812B_03770.
dGMP <=> dGDP. ATP + dGMP <=> ADP + dGDP (R02090, EC 2.7.4.8). Catalysed by guanylate kinase: gmk.
Uracil => UMP. UMP + Diphosphate <=> Uracil + 5-Phospho-alpha-D-ribose 1-diphosphate (R00966, EC 2.4.2.9). Catalysed by uracil phosphoribosyltransferase: upp (T2812B_01050).
UMP => Uridine. UMP + H2O <=> Uridine + Orthophosphate (R00963, EC 3.1.3.5). Catalysed by 5'/3'-nucleotidase: T2812B_05835; 5'-nucleotidase / UDP-sugar diphosphatase: ushA.
Uridine => UMP. ATP + Uridine <=> ADP + UMP (R00964, EC 2.7.1.48). Catalysed by uridine kinase: T2812B_00900.
Uridine => UMP. GTP + Uridine <=> GDP + UMP (R00968, EC 2.7.1.48). Catalysed by uridine kinase: T2812B_00900.
Uridine <=> Uracil. Uridine + Orthophosphate <=> Uracil + alpha-D-Ribose 1-phosphate (R01876, EC 2.4.2.2). Catalysed by pyrimidine-nucleoside phosphorylase: T2812B_05880.
CMP => Cytidine. CMP + H2O <=> Cytidine + Orthophosphate (R00511, EC 3.1.3.5). Catalysed by 5'/3'-nucleotidase: T2812B_05835; 5'-nucleotidase / UDP-sugar diphosphatase: ushA.
Cytidine => CMP. ATP + Cytidine <=> ADP + CMP (R00513, EC 2.7.1.48). Catalysed by uridine kinase: T2812B_00900.
CMP <=> CDP. ATP + CMP <=> ADP + CDP (R00512, EC 2.7.4.25). Catalysed by CMP/dCMP kinase: cmk (T2812B_06975).
Cytidine => CMP. GTP + Cytidine <=> GDP + CMP (R00517, EC 2.7.1.48). Catalysed by uridine kinase: T2812B_00900.
Cytidine => Uridine. Cytidine + H2O <=> Uridine + Ammonia (R01878, EC 3.5.4.5). Catalysed by cytidine deaminase: T2812B_00410.
Cytidine <=> Cytosine. Cytidine + Orthophosphate <=> Cytosine + alpha-D-Ribose 1-phosphate (R02296, EC 2.4.2.2). Catalysed by pyrimidine-nucleoside phosphorylase: T2812B_05880.
dCMP => dUMP. dCMP + H2O <=> dUMP + Ammonia (R01663, EC 3.5.4.12). Catalysed by dCMP deaminase: T2812B_02715.
dUMP => dUDP. ATP + dUMP <=> ADP + dUDP (R02098, EC 2.7.4.9). Catalysed by dTMP kinase: T2812B_08490.
dUMP => Deoxyuridine. dUMP + H2O <=> Deoxyuridine + Orthophosphate (R02102, EC 3.1.3.5). Catalysed by 5'/3'-nucleotidase: T2812B_05835; 5'-nucleotidase / UDP-sugar diphosphatase: ushA.
Deoxyuridine => dUMP. ATP + Deoxyuridine <=> ADP + dUMP (R02099, EC 2.7.1.21). Catalysed by thymidine kinase: T2812B_02730.
dCMP => Deoxycytidine. dCMP + H2O <=> Deoxycytidine + Orthophosphate (R01664, EC 3.1.3.5). Catalysed by 5'/3'-nucleotidase: T2812B_05835; 5'-nucleotidase / UDP-sugar diphosphatase: ushA.
dCMP <=> dCDP. ATP + dCMP <=> ADP + dCDP (R01665, EC 2.7.4.25). Catalysed by CMP/dCMP kinase: cmk.
Deoxycytidine => Deoxyuridine. Deoxycytidine + H2O <=> Deoxyuridine + Ammonia (R02485, EC 3.5.4.5). Catalysed by cytidine deaminase: T2812B_00410.
dTMP => Thymidine. dTMP + H2O <=> Thymidine + Orthophosphate (R01569, EC 3.1.3.5). Catalysed by 5'/3'-nucleotidase: T2812B_05835; 5'-nucleotidase / UDP-sugar diphosphatase: ushA.
Thymidine => dTMP. ATP + Thymidine <=> ADP + dTMP (R01567, EC 2.7.1.21). Catalysed by thymidine kinase: T2812B_02730.
Thymidine <=> Thymine. Thymidine + Orthophosphate <=> Thymine + 2-Deoxy-D-ribose 1-phosphate (R01570, EC 2.4.2.2). Catalysed by pyrimidine-nucleoside phosphorylase: T2812B_05880.
dTTP => dTMP. dTTP + H2O <=> dTMP + Diphosphate (R11323, EC 3.6.1.9, 3.6.1.-). Catalysed by nucleoside triphosphate diphosphatase: T2812B_00075; nucleoside triphosphate pyrophosphatase: T2812B_06115.
Adenosine <=> Adenine. Adenosine + Orthophosphate <=> Adenine + alpha-D-Ribose 1-phosphate (R01561, EC 2.4.2.1). Catalysed by purine-nucleoside phosphorylase: T2812B_05460, T2812B_06315.
Xanthine => Xanthosine 5'-phosphate. Xanthosine 5'-phosphate + Diphosphate <=> Xanthine + 5-Phospho-alpha-D-ribose 1-diphosphate (R02142, EC 2.4.2.8). Catalysed by hypoxanthine phosphoribosyltransferase: T2812B_03770.
Xanthosine 5'-phosphate => Xanthosine. Xanthosine 5'-phosphate + H2O <=> Xanthosine + Orthophosphate (R02719, EC 3.1.3.5). Catalysed by 5'/3'-nucleotidase: T2812B_05835; 5'-nucleotidase / UDP-sugar diphosphatase: ushA.
Xanthosine <=> Xanthine. Xanthosine + Orthophosphate <=> Xanthine + alpha-D-Ribose 1-phosphate (R02297, EC 2.4.2.1). Catalysed by purine-nucleoside phosphorylase: T2812B_05460, T2812B_06315.
ATP => ADP. ATP + H2O <=> ADP + Orthophosphate (R00086, EC 3.6.1.15). Catalysed by nucleoside-triphosphatase: T2812B_04605.
ATP => AMP. ATP + H2O <=> AMP + Diphosphate (R00087, EC 3.6.1.9). Catalysed by nucleoside triphosphate diphosphatase: T2812B_00075.
ATP => dATP. ATP + Formate <=> dATP + CO2 + H2O (R11634, EC 1.1.98.6). Catalysed by ribonucleoside-triphosphate reductase (formate): T2812B_02815.
GTP => GMP. GTP + H2O <=> GMP + Diphosphate (R00426, EC 3.6.1.9). Catalysed by nucleoside triphosphate diphosphatase: T2812B_00075.
GTP => dGTP. GTP + Formate <=> dGTP + CO2 + H2O (R11633, EC 1.1.98.6). Catalysed by ribonucleoside-triphosphate reductase (formate): T2812B_02815.
UTP => UMP. UTP + H2O <=> UMP + Diphosphate (R00662, EC 3.6.1.9, 3.6.1.-). Catalysed by nucleoside triphosphate diphosphatase: T2812B_00075; nucleoside triphosphate pyrophosphatase: T2812B_06115.
UTP => dUTP. UTP + Formate <=> dUTP + CO2 + H2O (R11635, EC 1.1.98.6). Catalysed by ribonucleoside-triphosphate reductase (formate): T2812B_02815.
CTP => CMP. CTP + H2O <=> CMP + Diphosphate (R00515, EC 3.6.1.9, 3.6.1.-). Catalysed by nucleoside triphosphate diphosphatase: T2812B_00075; nucleoside triphosphate pyrophosphatase: T2812B_06115.
CTP => dCTP. CTP + Formate <=> dCTP + CO2 + H2O (R11636, EC 1.1.98.6). Catalysed by ribonucleoside-triphosphate reductase (formate): T2812B_02815.
XTP => Xanthosine 5'-phosphate. XTP + H2O <=> Xanthosine 5'-phosphate + Diphosphate (R02720, EC 3.6.1.66). Catalysed by XTP/dITP diphosphohydrolase: T2812B_04005.
dITP => 2'-Deoxyinosine 5'-phosphate. dITP + H2O <=> 2'-Deoxyinosine 5'-phosphate + Diphosphate (R03531, EC 3.6.1.66). Catalysed by XTP/dITP diphosphohydrolase: T2812B_04005.
2'-Deoxyinosine 5'-phosphate => Deoxyinosine. 2'-Deoxyinosine 5'-phosphate + H2O <=> Deoxyinosine + Orthophosphate (R12958, EC 3.1.3.5). Catalysed by 5'/3'-nucleotidase: T2812B_05835; 5'-nucleotidase / UDP-sugar diphosphatase: ushA.
Deoxyinosine <=> Hypoxanthine. Deoxyinosine + Orthophosphate <=> Hypoxanthine + 2-Deoxy-D-ribose 1-phosphate (R02748, EC 2.4.2.1). Catalysed by purine-nucleoside phosphorylase: T2812B_05460, T2812B_06315.
dAMP <=> dADP. ATP + dAMP <=> ADP + dADP (R01547, EC 2.7.4.3). Catalysed by adenylate kinase: adk.
dAMP => Deoxyadenosine. dAMP + H2O <=> Deoxyadenosine + Orthophosphate (R02088, EC 3.1.3.5). Catalysed by 5'/3'-nucleotidase: T2812B_05835; 5'-nucleotidase / UDP-sugar diphosphatase: ushA.
Deoxyadenosine <=> Adenine. Deoxyadenosine + Orthophosphate <=> Adenine + 2-Deoxy-D-ribose 1-phosphate (R02557, EC 2.4.2.1). Catalysed by purine-nucleoside phosphorylase: T2812B_05460, T2812B_06315.
